A KEGG organism pathway
Organism: Streptomyces solicamelliae (Prokaryotes > Bacteria > Actinomycetota > Streptomyces) (part 3 of 9)
The steps and any description are KEGG's general ones. This genome's genes are matched to them by orthology.

Reaction sequence 27
Step 4: CTP <=> CDP. ATP + CDP <=> ADP + CTP (R00570, EC 2.7.4.6). Catalysed by nucleoside-diphosphate kinase: ndk.

Reaction sequence 28
Step 1: L-Aspartate <=> 4-Phospho-L-aspartate. Reaction R00480 (ABZO31_18020), as in step 1 of reaction sequence 9.
Step 2: 4-Phospho-L-aspartate <=> L-Aspartate 4-semialdehyde. Reaction R02291 (ABZO31_10940, ABZO31_18025), as in step 2 of reaction sequence 9.
Step 3: L-Aspartate 4-semialdehyde <=> L-2,4-Diaminobutanoate. L-Glutamate + L-Aspartate 4-semialdehyde <=> 2-Oxoglutarate + L-2,4-Diaminobutanoate (R06977, EC 2.6.1.76). Catalysed by diaminobutyrate-2-oxoglutarate transaminase: ectB (ABZO31_03270), ABZO31_25105.
Step 4: L-2,4-Diaminobutanoate <=> N(gamma)-Acetyldiaminobutyrate. L-2,4-Diaminobutanoate + Acetyl-CoA <=> N(gamma)-Acetyldiaminobutyrate + CoA (R06978, EC 2.3.1.178). Catalysed by L-2,4-diaminobutyric acid acetyltransferase: ectA (ABZO31_03265).
Step 5: N(gamma)-Acetyldiaminobutyrate <=> Ectoine. N(gamma)-Acetyldiaminobutyrate <=> H2O + Ectoine (R06979, EC 4.2.1.108). Catalysed by L-ectoine synthase: ABZO31_03275.

Reaction sequence 29
Step 1: L-Valine <=> 3-Methyl-2-oxobutanoic acid. Reaction R01214 (ABZO31_03495, ABZO31_05220, ABZO31_23910), as in step 5 of reaction sequence 4.
Step 2: 3-Methyl-2-oxobutanoic acid <=> 2-Dehydropantoate. 5,10-Methylenetetrahydrofolate + 3-Methyl-2-oxobutanoic acid + H2O <=> Tetrahydrofolate + 2-Dehydropantoate (R01226, EC 2.1.2.11). Catalysed by 3-methyl-2-oxobutanoate hydroxymethyltransferase: panB (ABZO31_09020), panB (ABZO31_33750).
Step 3: 2-Dehydropantoate <=> (R)-Pantoate. (R)-Pantoate + NADP+ <=> 2-Dehydropantoate + NADPH + H+ (R02472, EC 1.1.1.169). Catalysed by 2-dehydropantoate 2-reductase: ABZO31_25635.
Step 4: New starting compound: L-Aspartate <=> beta-Alanine. L-Aspartate <=> beta-Alanine + CO2 (R00489, EC 4.1.1.11, 4.1.1.15). Catalysed by aspartate 1-decarboxylase: panD (ABZO31_29985); glutamate decarboxylase: ABZO31_18425.
Step 5: (R)-Pantoate + beta-Alanine <=> Pantothenate. ATP + (R)-Pantoate + beta-Alanine <=> AMP + Diphosphate + Pantothenate (R02473, EC 6.3.2.1). Catalysed by pantoate--beta-alanine ligase: panC (ABZO31_18580).

Reaction sequence 30
Step 1: Pantothenate <=> D-4'-Phosphopantothenate. ATP + Pantothenate <=> ADP + D-4'-Phosphopantothenate (R03018, EC 2.7.1.33). Catalysed by type I pantothenate kinase: coaA (ABZO31_19890); type III pantothenate kinase: ABZO31_18595.
Step 2: D-4'-Phosphopantothenate <=> (R)-4'-Phosphopantothenoyl-L-cysteine. CTP + D-4'-Phosphopantothenate + L-Cysteine <=> CMP + Diphosphate + (R)-4'-Phosphopantothenoyl-L-cysteine (R04231, EC 6.3.2.5). Catalysed by phosphopantothenoylcysteine decarboxylase / phosphopantothenate---cysteine ligase: coaBC (ABZO31_04870).
Step 3: (R)-4'-Phosphopantothenoyl-L-cysteine <=> Pantetheine 4'-phosphate. (R)-4'-Phosphopantothenoyl-L-cysteine <=> Pantetheine 4'-phosphate + CO2 (R03269, EC 4.1.1.36). Catalysed by phosphopantothenoylcysteine decarboxylase / phosphopantothenate---cysteine ligase: coaBC.
Step 4: Pantetheine 4'-phosphate <=> Dephospho-CoA. ATP + Pantetheine 4'-phosphate <=> Diphosphate + Dephospho-CoA (R03035, EC 2.7.7.3). Catalysed by pantetheine-phosphate adenylyltransferase: coaD (ABZO31_24185).
Step 5: Dephospho-CoA <=> CoA. ATP + Dephospho-CoA <=> ADP + CoA (R00130, EC 2.7.1.24). Catalysed by dephospho-CoA kinase: coaE (ABZO31_07495).

Reaction sequence 31
Step 1: Pimeloyl-[acyl-carrier protein] <=> 8-Amino-7-oxononanoate. Pimeloyl-[acyl-carrier protein] + L-Alanine <=> 8-Amino-7-oxononanoate + Acyl-carrier protein + CO2 (R10124, EC 2.3.1.47). Catalysed by 8-amino-7-oxononanoate synthase: ABZO31_03835.
Step 2: New starting compound: Pimeloyl-CoA <=> 8-Amino-7-oxononanoate. Pimeloyl-CoA + L-Alanine <=> 8-Amino-7-oxononanoate + CoA + CO2 (R03210, EC 2.3.1.47). Catalysed by 8-amino-7-oxononanoate synthase: ABZO31_03835.
Step 3: 8-Amino-7-oxononanoate <=> 7,8-Diaminononanoate. S-Adenosyl-L-methionine + 8-Amino-7-oxononanoate <=> S-Adenosyl-4-methylthio-2-oxobutanoate + 7,8-Diaminononanoate (R03231, EC 2.6.1.62). Catalysed by adenosylmethionine---8-amino-7-oxononanoate aminotransferase: ABZO31_03845.
Step 4: 7,8-Diaminononanoate <=> Dethiobiotin. ATP + 7,8-Diaminononanoate + CO2 <=> ADP + Orthophosphate + Dethiobiotin (R03182, EC 6.3.3.3). Catalysed by dethiobiotin synthetase: bioD (ABZO31_03850).
Step 5: Dethiobiotin <=> Biotin. Dethiobiotin + Sulfur donor + 2 S-Adenosyl-L-methionine + 2 e- + 2 H+ <=> Biotin + 2 L-Methionine + 2 5'-Deoxyadenosine (R01078, EC 2.8.1.6). Catalysed by biotin synthase: bioB (ABZO31_03840).

Reaction sequence 32
Step 1: Sulfate <=> Adenylyl sulfate. ATP + Sulfate <=> Diphosphate + Adenylyl sulfate (R00529, EC 2.7.7.4). Catalysed by sulfate adenylyltransferase subunit 1: ABZO31_09945, ABZO31_26265; sulfate adenylyltransferase subunit 2: cysD (ABZO31_09950), cysD (ABZO31_26270).
Step 2: Adenylyl sulfate <=> 3'-Phosphoadenylyl sulfate. ATP + Adenylyl sulfate <=> ADP + 3'-Phosphoadenylyl sulfate (R00509, EC 2.7.1.25). Catalysed by adenylylsulfate kinase: cysC (ABZO31_09955), cysC (ABZO31_26275).
Step 3: 3'-Phosphoadenylyl sulfate <=> Sulfite. Thioredoxin + 3'-Phosphoadenylyl sulfate <=> Thioredoxin disulfide + Sulfite + Adenosine 3',5'-bisphosphate (R02021, EC 1.8.4.8). Catalysed by phosphoadenosine phosphosulfate reductase: ABZO31_26280.
Step 4: Sulfite <=> Hydrogen sulfide. Hydrogen sulfide + 3 NADP+ + 3 H2O <=> Sulfite + 3 NADPH + 3 H+ (R00858, EC 1.8.1.2). Catalysed by sulfite reductase (NADPH) flavoprotein alpha-component: ABZO31_29885. Alternatively: Hydrogen sulfide + 6 Oxidized ferredoxin + 3 H2O <=> Sulfite + 6 Reduced ferredoxin + 6 H+ (R00859, EC 1.8.7.1). Catalysed by sulfite reductase (ferredoxin): ABZO31_26290.

Reaction sequence 33
Step 1: L-Glutamate <=> 4-Aminobutanoate. L-Glutamate <=> 4-Aminobutanoate + CO2 (R00261, EC 4.1.1.15). Catalysed by glutamate decarboxylase: ABZO31_18425.
Step 2: 4-Aminobutanoate <=> Succinate semialdehyde. 4-Aminobutanoate + 2-Oxoglutarate <=> Succinate semialdehyde + L-Glutamate (R01648, EC 2.6.1.19). Catalysed by 4-aminobutyrate aminotransferase: ABZO31_27100; 4-aminobutyrate aminotransferase / (S)-3-amino-2-methylpropionate transaminase / 5-aminovalerate transaminase: gabT (ABZO31_24555).
Step 3: Succinate semialdehyde <=> Succinate. Succinate semialdehyde + NAD+ + H2O <=> Succinate + NADH + H+ (R00713, EC 1.2.1.16). Catalysed by succinate-semialdehyde dehydrogenase / glutarate-semialdehyde dehydrogenase: ABZO31_01785, ABZO31_20160, ABZO31_31280. Alternatively: Succinate semialdehyde + NADP+ + H2O <=> Succinate + NADPH + H+ (R00714, EC 1.2.1.16, 1.2.1.79). Catalysed by succinate-semialdehyde dehydrogenase / glutarate-semialdehyde dehydrogenase: ABZO31_01785, ABZO31_20160, ABZO31_31280.

Reaction sequence 34
Step 1: L-Methionine <=> S-Adenosyl-L-methionine. Orthophosphate + Diphosphate + S-Adenosyl-L-methionine <=> ATP + L-Methionine + H2O (R00177, EC 2.5.1.6). Catalysed by S-adenosylmethionine synthetase: metK (ABZO31_04865), metK (ABZO31_28440).
Step 2: S-Adenosyl-L-methionine <=> S-Adenosyl-L-homocysteine. S-Adenosyl-L-methionine + DNA cytosine <=> S-Adenosyl-L-homocysteine + 5-Methylcytosine in DNA (R04858, EC 2.1.1.37). Catalysed by DNA (cytosine-5)-methyltransferase 1: dcm (ABZO31_12075).
Step 3: S-Adenosyl-L-homocysteine <=> L-Homocysteine. S-Adenosyl-L-homocysteine + H2O <=> Adenosine + L-Homocysteine (R00192, EC 3.13.2.1). Catalysed by adenosylhomocysteinase: ahcY (ABZO31_12665).
Step 4: L-Serine + L-Homocysteine <=> L-Cystathionine. L-Serine + L-Homocysteine <=> L-Cystathionine + H2O (R01290, EC 4.2.1.22). Catalysed by cystathionine beta-synthase: ABZO31_13015.

Reaction sequence 35
Step 1: IMP <=> N6-(1,2-Dicarboxyethyl)-AMP. GTP + IMP + L-Aspartate <=> GDP + Orthophosphate + N6-(1,2-Dicarboxyethyl)-AMP (R01135, EC 6.3.4.4). Catalysed by adenylosuccinate synthase: ABZO31_17915.
Step 2: N6-(1,2-Dicarboxyethyl)-AMP <=> AMP. N6-(1,2-Dicarboxyethyl)-AMP <=> Fumarate + AMP (R01083, EC 4.3.2.2). Catalysed by adenylosuccinate lyase: purB.
Step 3: AMP <=> ADP. ATP + AMP <=> 2 ADP (R00127, EC 2.7.4.3). Catalysed by adenylate kinase: ABZO31_19815.
Step 4: ADP <=> ATP. ATP + NDP <=> ADP + Nucleoside triphosphate (R00331, EC 2.7.4.6). Catalysed by nucleoside-diphosphate kinase: ndk.

Reaction sequence 36
Step 1: Choline <=> Betaine aldehyde. Choline + Oxygen <=> Betaine aldehyde + Hydrogen peroxide (R01022, EC 1.1.3.17). Catalysed by choline oxidase: ABZO31_30675.
Step 2: Betaine aldehyde <=> Betaine. Betaine aldehyde + NAD+ + H2O <=> Betaine + NADH + 2 H+ (R02565, EC 1.2.1.8). Catalysed by betaine-aldehyde dehydrogenase: ABZO31_24450, ABZO31_24500, ABZO31_30685. Alternatively: Betaine aldehyde + NADP+ + H2O <=> Betaine + NADPH + 2 H+ (R02566, EC 1.2.1.8). Catalysed by betaine-aldehyde dehydrogenase: ABZO31_24450, ABZO31_24500, ABZO31_30685. Alternatively: Betaine aldehyde + Oxygen + H2O <=> Betaine + Hydrogen peroxide (R08211, EC 1.1.3.17). Catalysed by choline oxidase: ABZO31_30675.

Reaction sequence 37
Step 1: Glycine + Lipoylprotein <=> [Protein]-S8-aminomethyldihydrolipoyllysine + CO2 (R03425, EC 1.4.4.2). Catalysed by glycine cleavage system P protein (glycine dehydrogenase): gcvP (ABZO31_04305).
Step 2: [Protein]-S8-aminomethyldihydrolipoyllysine + Tetrahydrofolate <=> Dihydrolipoylprotein + 5,10-Methylenetetrahydrofolate + Ammonia (R04125, EC 2.1.2.10). Catalysed by glycine cleavage system T protein (aminomethyltransferase): gcvT (ABZO31_23625).
Step 3: Dihydrolipoylprotein <=> Lipoylprotein. Dihydrolipoylprotein + NAD+ <=> Lipoylprotein + NADH + H+ (R03815, EC 1.8.1.4). Catalysed by dihydrolipoyl dehydrogenase: lpdA.
Step 4: From the substrate of step 2: Glycine + Tetrahydrofolate <=> Ammonia + 5,10-Methylenetetrahydrofolate. Glycine + Tetrahydrofolate + NAD+ <=> 5,10-Methylenetetrahydrofolate + Ammonia + CO2 + NADH + H+ (R01221, EC 1.4.1.27). Catalysed by glycine cleavage system P protein (glycine dehydrogenase): gcvP; dihydrolipoyl dehydrogenase: lpdA; glycine cleavage system T protein (aminomethyltransferase): gcvT; glycine cleavage system H protein: gcvH (ABZO31_23620).

Reaction sequence 38
Step 1: D-Galactose <=> alpha-D-Galactose (R10619, EC 5.1.3.3). Catalysed by aldose 1-epimerase: ABZO31_17825.
Step 2: alpha-D-Galactose <=> alpha-D-Galactose 1-phosphate. ATP + alpha-D-Galactose <=> ADP + alpha-D-Galactose 1-phosphate (R01092, EC 2.7.1.6). Catalysed by galactokinase: galK (ABZO31_13360).
Step 3: alpha-D-Galactose 1-phosphate + UDP-glucose <=> UDP-alpha-D-galactose + D-Glucose 1-phosphate. UDP-glucose + alpha-D-Galactose 1-phosphate <=> D-Glucose 1-phosphate + UDP-alpha-D-galactose (R00955, EC 2.7.7.12). Catalysed by UDPglucose--hexose-1-phosphate uridylyltransferase: galT (ABZO31_13370).
Step 4: UDP-alpha-D-galactose <=> UDP-glucose. UDP-glucose <=> UDP-alpha-D-galactose (R00291, EC 5.1.3.2). Catalysed by UDP-glucose 4-epimerase: galE (ABZO31_13365), ABZO31_18820, galE (ABZO31_27970), galE (ABZO31_32635).

Reaction sequence 39
Step 1: 3-Methyl-2-oxobutanoic acid + Acetyl-CoA <=> alpha-Isopropylmalate. alpha-Isopropylmalate + CoA <=> Acetyl-CoA + 3-Methyl-2-oxobutanoic acid + H2O (R01213, EC 2.3.3.13). Catalysed by 2-isopropylmalate synthase: leuA (ABZO31_10355), cimA (ABZO31_23950).
Step 2: alpha-Isopropylmalate => (2R,3S)-3-Isopropylmalate. alpha-Isopropylmalate <=> 2-Isopropylmaleate + H2O (R03968, EC 4.2.1.33). Catalysed by 3-isopropylmalate/(R)-2-methylmalate dehydratase large subunit: leuC (ABZO31_24100); 3-isopropylmalate/(R)-2-methylmalate dehydratase small subunit: leuD (ABZO31_24105). Then: (2R,3S)-3-Isopropylmalate <=> 2-Isopropylmaleate + H2O (R04001, EC 4.2.1.33). Catalysed by 3-isopropylmalate/(R)-2-methylmalate dehydratase large subunit: leuC; 3-isopropylmalate/(R)-2-methylmalate dehydratase small subunit: leuD.
Step 3: (2R,3S)-3-Isopropylmalate <=> 4-Methyl-2-oxopentanoate. (2R,3S)-3-Isopropylmalate + NAD+ <=> (2S)-2-Isopropyl-3-oxosuccinate + NADH + H+ (R04426, EC 1.1.1.85). Catalysed by 3-isopropylmalate dehydrogenase: ABZO31_23905. Then: 4-Methyl-2-oxopentanoate + CO2 <=> (2S)-2-Isopropyl-3-oxosuccinate (R01652). Non-enzymatic.

Reaction sequence 40
Step 1: Octanoyl-[acp] <=> [Lipoyl-carrier protein E2]-N6-octanoyl-L-lysine. Octanoyl-[acp] + Lipoyl-carrier protein E2 <=> [Lipoyl-carrier protein E2]-N6-octanoyl-L-lysine + Acyl-carrier protein (R12427, EC 2.3.1.181). Catalysed by lipoyl(octanoyl) transferase: lipB (ABZO31_08730).
Step 2: [Lipoyl-carrier protein E2]-N6-octanoyl-L-lysine <=> Enzyme N6-(dihydrolipoyl)lysine. [Lipoyl-carrier protein E2]-N6-octanoyl-L-lysine + [Fe-S] cluster scaffold protein carrying a [4Fe-4S]2+ cluster + 2 S-Adenosyl-L-methionine + 2 Reduced [2Fe-2S] ferredoxin + 8 H+ <=> Enzyme N6-(dihydrolipoyl)lysine + [Fe-S] cluster scaffold protein + 2 Hydrogen sulfide + 4 Fe2+ + 2 L-Methionine + 2 5'-Deoxyadenosine + 2 Oxidized [2Fe-2S] ferredoxin (R12423, EC 2.8.1.8). Catalysed by lipoyl synthase: lipA (ABZO31_08735).
Step 3: From the substrate of step 1: Octanoyl-[acp] <=> [Glycine cleavage system H]-N6-octanoyl-L-lysine. Octanoyl-[acp] + Glycine cleavage system H <=> [Glycine cleavage system H]-N6-octanoyl-L-lysine + Acyl-carrier protein (R12428, EC 2.3.1.181). Catalysed by lipoyl(octanoyl) transferase: lipB.
Step 4: [Glycine cleavage system H]-N6-octanoyl-L-lysine <=> Dihydrolipoylprotein. [Glycine cleavage system H]-N6-octanoyl-L-lysine + [Fe-S] cluster scaffold protein carrying a [4Fe-4S]2+ cluster + 2 S-Adenosyl-L-methionine + 2 Reduced [2Fe-2S] ferredoxin + 8 H+ <=> Dihydrolipoylprotein + [Fe-S] cluster scaffold protein + 2 Hydrogen sulfide + 4 Fe2+ + 2 L-Methionine + 2 5'-Deoxyadenosine + 2 Oxidized [2Fe-2S] ferredoxin (R12424, EC 2.8.1.8). Catalysed by lipoyl synthase: lipA.

Reaction sequence 41
Step 1: L-Ornithine <=> L-Glutamate 5-semialdehyde. L-Ornithine + 2-Oxoglutarate <=> L-Glutamate 5-semialdehyde + L-Glutamate (R00667, EC 2.6.1.13). Catalysed by ornithine--oxo-acid transaminase: rocD (ABZO31_20405), ABZO31_28055.
Step 2: L-Glutamate 5-semialdehyde <=> (S)-1-Pyrroline-5-carboxylate. L-Glutamate 5-semialdehyde <=> (S)-1-Pyrroline-5-carboxylate + H2O (R03314). Non-enzymatic.
Step 3: (S)-1-Pyrroline-5-carboxylate <=> L-Proline. L-Proline + NAD+ <=> (S)-1-Pyrroline-5-carboxylate + NADH + H+ (R01248, EC 1.5.1.2). Catalysed by pyrroline-5-carboxylate reductase: proC (ABZO31_18765). Alternatively: L-Proline + NADP+ <=> (S)-1-Pyrroline-5-carboxylate + NADPH + H+ (R01251, EC 1.5.1.2). Catalysed by pyrroline-5-carboxylate reductase: proC.
Step 4: L-Proline <=> (S)-1-Pyrroline-5-carboxylate. L-Proline + Quinone <=> (S)-1-Pyrroline-5-carboxylate + Hydroquinone (R01253, EC 1.5.5.2). Catalysed by proline dehydrogenase: ABZO31_23875.

Reaction sequence 42
Step 1: 3-Phospho-D-glycerate <=> 3-Phosphonooxypyruvate. 3-Phospho-D-glycerate + NAD+ <=> 3-Phosphonooxypyruvate + NADH + H+ (R01513, EC 1.1.1.95). Catalysed by D-3-phosphoglycerate dehydrogenase / 2-oxoglutarate reductase: serA (ABZO31_23840).
Step 2: 3-Phosphonooxypyruvate <=> O-Phospho-L-serine. O-Phospho-L-serine + 2-Oxoglutarate <=> 3-Phosphonooxypyruvate + L-Glutamate (R04173, EC 2.6.1.52). Catalysed by phosphoserine aminotransferase: serC (ABZO31_14530), ABZO31_26685.
Step 3: O-Phospho-L-serine <=> L-Serine. O-Phospho-L-serine + H2O <=> L-Serine + Orthophosphate (R00582, EC 3.1.3.3). Catalysed by phosphoserine phosphatase: serB (ABZO31_06695).

Reaction sequence 43
Step 1: Dimethylallyl diphosphate + Isopentenyl diphosphate <=> Geranyl diphosphate. Dimethylallyl diphosphate + Isopentenyl diphosphate <=> Diphosphate + Geranyl diphosphate (R01658, EC 2.5.1.1). Catalysed by geranylgeranyl diphosphate synthase, type I: ABZO31_22565, ABZO31_28025, ABZO31_31380.
Step 2: Geranyl diphosphate + Isopentenyl diphosphate <=> trans,trans-Farnesyl diphosphate. Geranyl diphosphate + Isopentenyl diphosphate <=> Diphosphate + trans,trans-Farnesyl diphosphate (R02003, EC 2.5.1.10). Catalysed by geranylgeranyl diphosphate synthase, type I: ABZO31_22565, ABZO31_28025, ABZO31_31380.
Step 3: trans,trans-Farnesyl diphosphate + Isopentenyl diphosphate <=> Geranylgeranyl diphosphate. trans,trans-Farnesyl diphosphate + Isopentenyl diphosphate <=> Diphosphate + Geranylgeranyl diphosphate (R02061, EC 2.5.1.29). Catalysed by geranylgeranyl diphosphate synthase, type I: ABZO31_22565, ABZO31_28025, ABZO31_31380.

Reaction sequence 44
Step 1: L-Glutamate <=> L-Glutamyl 5-phosphate. ATP + L-Glutamate <=> ADP + L-Glutamyl 5-phosphate (R00239, EC 2.7.2.11). Catalysed by glutamate 5-kinase: proB (ABZO31_10630).
Step 2: L-Glutamyl 5-phosphate <=> L-Glutamate 5-semialdehyde. L-Glutamate 5-semialdehyde + Orthophosphate + NADP+ <=> L-Glutamyl 5-phosphate + NADPH + H+ (R03313, EC 1.2.1.41). Catalysed by glutamate-5-semialdehyde dehydrogenase: ABZO31_10620.
Step 3: L-Glutamate 5-semialdehyde <=> (S)-1-Pyrroline-5-carboxylate. L-Glutamate 5-semialdehyde <=> (S)-1-Pyrroline-5-carboxylate + H2O (R03314). Non-enzymatic.
Step 4: (S)-1-Pyrroline-5-carboxylate <=> L-Proline. Reaction R01251 (proC), as in step 3 of reaction sequence 41.

Reaction sequence 45
Step 1: Propanoyl-CoA <=> (S)-Methylmalonyl-CoA. ATP + Propanoyl-CoA + HCO3- <=> ADP + Orthophosphate + (S)-Methylmalonyl-CoA (R01859, EC 6.4.1.3). Catalysed by acetyl-CoA/propionyl-CoA/long-chain acyl-CoA carboxylase, biotin carboxylase, biotin carboxyl carrier protein: ABZO31_20855; propionyl-CoA/long-chain acyl-CoA carboxylase carboxyl transferase subunit: ABZO31_20900; acyl-CoA carboxylase epsilon subunit: ABZO31_11570, ABZO31_20895.
Step 2: (S)-Methylmalonyl-CoA <=> (R)-Methylmalonyl-CoA. (R)-Methylmalonyl-CoA <=> (S)-Methylmalonyl-CoA (R02765, EC 5.1.99.1). Catalysed by methylmalonyl-CoA/ethylmalonyl-CoA epimerase: mce (ABZO31_23190).
Step 3: (R)-Methylmalonyl-CoA <=> Succinyl-CoA (R00833, EC 5.4.99.2). Catalysed by methylmalonyl-CoA mutase: ABZO31_02315, scpA (ABZO31_02320); methylmalonyl-CoA mutase, N-terminal domain: ABZO31_20595.

Reaction sequence 46
Step 1: Nitrate <=> Nitrite. Nitrite + Acceptor + H2O <=> Nitrate + Reduced acceptor (R00798, EC 1.7.99.-). Catalysed by assimilatory nitrate reductase electron transfer subunit: ABZO31_10175, ABZO31_11240; nitrate reductase / nitrite oxidoreductase, alpha subunit: ABZO31_28155; nitrate reductase / nitrite oxidoreductase, beta subunit: narH (ABZO31_28150); assimilatory nitrate reductase catalytic subunit: ABZO31_10140, ABZO31_11235; nitrate reductase gamma subunit: narI (ABZO31_28140). Alternatively: Nitrate + Hydroquinone <=> Nitrite + Quinone + H2O (R09497, EC 1.7.5.1). Catalysed by nitrate reductase / nitrite oxidoreductase, alpha subunit: ABZO31_28155; nitrate reductase / nitrite oxidoreductase, beta subunit: narH; nitrate reductase gamma subunit: narI.
Step 2: Nitrite <=> Ammonia. Ammonia + 3 NAD+ + 2 H2O <=> Nitrite + 3 NADH + 3 H+ (R00787, EC 1.7.1.15). Catalysed by nitrite reductase (NADH) large subunit: nirB (ABZO31_10180); nitrite reductase (NADH) small subunit: nirD (ABZO31_10185).

Reaction sequence 47
Step 1: Pyruvate + Thiamin diphosphate => 2-(alpha-Hydroxyethyl)thiamine diphosphate. Pyruvate + Thiamin diphosphate <=> 2-(alpha-Hydroxyethyl)thiamine diphosphate + CO2 (R00014, EC 1.2.4.1, 2.2.1.6). Catalysed by pyruvate dehydrogenase E1 component: aceE (ABZO31_08680), aceE (ABZO31_09700); acetolactate synthase I/II/III large subunit: ABZO31_11500, ABZO31_23825; acetolactate synthase I/III small subunit: ilvN.
Step 2: 2-(alpha-Hydroxyethyl)thiamine diphosphate + Enzyme N6-(lipoyl)lysine <=> [Dihydrolipoyllysine-residue acetyltransferase] S-acetyldihydrolipoyllysine + Thiamin diphosphate (R03270, EC 1.2.4.1). Catalysed by pyruvate dehydrogenase E1 component: aceE.
Step 3: [Dihydrolipoyllysine-residue acetyltransferase] S-acetyldihydrolipoyllysine => Acetyl-CoA + Enzyme N6-(dihydrolipoyl)lysine. Acetyl-CoA + Enzyme N6-(dihydrolipoyl)lysine <=> CoA + [Dihydrolipoyllysine-residue acetyltransferase] S-acetyldihydrolipoyllysine (R02569, EC 2.3.1.12). Catalysed by pyruvate dehydrogenase E2 component (dihydrolipoyllysine-residue acetyltransferase): sucB (ABZO31_08670).
  Alternative to steps 1-3: Pyruvate <=> Acetyl-CoA. Pyruvate + CoA + NAD+ <=> Acetyl-CoA + CO2 + NADH + H+ (R00209, EC 1.2.1.104). Catalysed by pyruvate dehydrogenase E1 component: aceE; dihydrolipoyl dehydrogenase: lpdA; pyruvate dehydrogenase E2 component (dihydrolipoyllysine-residue acetyltransferase): sucB. Alternatively: 2 Reduced ferredoxin + Acetyl-CoA + CO2 + 2 H+ <=> 2 Oxidized ferredoxin + Pyruvate + CoA (R01196, EC 1.2.7.11). Catalysed by 2-oxoglutarate/2-oxoacid ferredoxin oxidoreductase subunit alpha: ABZO31_19360; 2-oxoglutarate/2-oxoacid ferredoxin oxidoreductase subunit beta: ABZO31_19355.
Step 4: Enzyme N6-(dihydrolipoyl)lysine <=> Enzyme N6-(lipoyl)lysine. Reaction R07618 (lpdA), as in step 6 of reaction sequence 2.

Reaction sequence 48
Step 1: Phosphatidate <=> CDP-diacylglycerol. CTP + Phosphatidate <=> Diphosphate + CDP-diacylglycerol (R01799, EC 2.7.7.41). Catalysed by phosphatidate cytidylyltransferase: ABZO31_24405.
Step 2: CDP-diacylglycerol <=> Phosphatidylserine. CDP-diacylglycerol + L-Serine <=> CMP + Phosphatidylserine (R01800, EC 2.7.8.8). Catalysed by CDP-diacylglycerol---serine O-phosphatidyltransferase: pssA (ABZO31_27285).
Step 3: Phosphatidylserine <=> Phosphatidylethanolamine. Phosphatidylserine <=> Phosphatidylethanolamine + CO2 (R02055, EC 4.1.1.65). Catalysed by phosphatidylserine decarboxylase: ABZO31_27290.

Reaction sequence 49
Step 1: D-Fructose 6-phosphate <=> D-Mannose 6-phosphate. D-Mannose 6-phosphate <=> D-Fructose 6-phosphate (R00772, EC 5.3.1.8). Catalysed by mannose-6-phosphate isomerase: manA (ABZO31_12675).
Step 2: D-Mannose 6-phosphate <=> D-Mannose 1-phosphate (R01818, EC 5.4.2.8). Catalysed by phosphomannomutase: ABZO31_12690, ABZO31_20825; mannose-1-phosphate guanylyltransferase / phosphomannomutase: ABZO31_04355.
Step 3: D-Mannose 1-phosphate <=> GDP-mannose. GTP + D-Mannose 1-phosphate <=> Diphosphate + GDP-mannose (R00885, EC 2.7.7.13). Catalysed by mannose-1-phosphate guanylyltransferase: ABZO31_12740; mannose-1-phosphate guanylyltransferase / phosphomannomutase: ABZO31_04355.

Reaction sequence 50 (genes listed for only part of it)
Step 1: Putrescine <=> N-Acetylputrescine. Reaction R01156. No gene is listed for this step.
Step 2: N-Acetylputrescine <=> N4-Acetylaminobutanal. N-Acetylputrescine + H2O + Oxygen <=> N4-Acetylaminobutanal + Ammonia + Hydrogen peroxide (R04025, EC 1.4.3.4). Catalysed by monoamine oxidase: ABZO31_06520, ABZO31_33650, ABZO31_33655.
Step 3: N4-Acetylaminobutanal <=> 4-Acetamidobutanoate. N4-Acetylaminobutanal + NAD+ + H2O <=> 4-Acetamidobutanoate + NADH + H+ (R05050, EC 1.2.1.3). Catalysed by aldehyde dehydrogenase (NAD+): ABZO31_02250, ABZO31_06065, ABZO31_09465, ABZO31_18400, ABZO31_20800.
Step 4: 4-Acetamidobutanoate <=> 4-Aminobutanoate. Reaction R01987. No gene is listed for this step.

Reaction sequence 51
Step 1: Acetyl-CoA <=> Acetyl phosphate. Acetyl-CoA + Orthophosphate <=> CoA + Acetyl phosphate (R00230, EC 2.3.1.8). Catalysed by phosphate acetyltransferase: pta (ABZO31_23315).
Step 2: Acetyl phosphate <=> Acetate. ATP + Acetate <=> ADP + Acetyl phosphate (R00315, EC 2.7.2.1). Catalysed by acetate kinase: ABZO31_23310.

Reaction sequence 52
Step 1: GDP-mannose <=> GDP-4-dehydro-6-deoxy-D-mannose. GDP-mannose <=> GDP-4-dehydro-6-deoxy-D-mannose + H2O (R00888, EC 4.2.1.47). Catalysed by GDPmannose 4,6-dehydratase: gmd (ABZO31_04635), gmd (ABZO31_29675).
Step 2: GDP-4-dehydro-6-deoxy-D-mannose <=> GDP-L-fucose. GDP-L-fucose + NADP+ <=> GDP-4-dehydro-6-deoxy-D-mannose + NADPH + H+ (R05692, EC 1.1.1.271). Catalysed by GDP-L-fucose synthase: ABZO31_29680.

Reaction sequence 53 (genes listed for only part of it)
Step 1: Acetyl-CoA <=> Pyruvate. Reaction R01196 (ABZO31_19360, ABZO31_19355), as in the alternative to steps 1-3 of reaction sequence 47.
Step 2: Pyruvate <=> Phosphoenolpyruvate. ATP + Pyruvate + Orthophosphate <=> AMP + Phosphoenolpyruvate + Diphosphate (R00206, EC 2.7.9.1). Catalysed by pyruvate, orthophosphate dikinase: ppdK (ABZO31_10220).
Step 3: Phosphoenolpyruvate <=> Oxaloacetate. Orthophosphate + Oxaloacetate <=> H2O + Phosphoenolpyruvate + CO2 (R00345, EC 4.1.1.31). Catalysed by phosphoenolpyruvate carboxylase: ppc (ABZO31_13330).
Step 4: Oxaloacetate <=> (S)-Malate. Reaction R00342 (ABZO31_20365), as in step 10 of reaction sequence 2.
Step 5: (S)-Malate <=> Fumarate. Reaction R01082 (ABZO31_21620, ABZO31_21605), as in step 9 of reaction sequence 2.
Step 6: Fumarate <=> Succinate. Reaction R02164 (sdhA, ABZO31_21825, ABZO31_30150, ABZO31_20520, ABZO31_21820, ABZO31_30155, sdhC, ABZO31_30145, ABZO31_20530), as in step 8 of reaction sequence 2.
Step 7: Succinate <=> Succinyl-CoA. Reaction R00405 (sucD, sucC), as in step 7 of reaction sequence 2.
Step 8: Succinyl-CoA <=> 2-Oxoglutarate. Reaction R01197 (ABZO31_19360, ABZO31_19355), as in the alternative to steps 4-5 of reaction sequence 2.
Step 9: 2-Oxoglutarate <=> Isocitrate. Reaction R00267 (ABZO31_02635), as in step 3 of reaction sequence 2.
Step 10: Isocitrate <=> cis-Aconitate. Reaction R01900 (acnA), as in step 2 of reaction sequence 2.
Step 11: cis-Aconitate <=> Citrate. Reaction R01325 (acnA), as in step 2 of reaction sequence 2.
Step 12: Citrate <=> (3S)-Citryl-CoA. Reaction R01322. No gene is listed for this step.
Step 13: (3S)-Citryl-CoA <=> Oxaloacetate + Acetyl-CoA. Reaction R00354. No gene is listed for this step.

Reaction sequence 54 (genes listed for only part of it)
Step 1: GTP <=> Formamidopyrimidine nucleoside triphosphate. GTP + H2O <=> Formamidopyrimidine nucleoside triphosphate (R00428, EC 3.5.4.16). Catalysed by GTP cyclohydrolase IA: folE (ABZO31_18485).
Step 2: Formamidopyrimidine nucleoside triphosphate <=> 2,5-Diaminopyrimidine nucleoside triphosphate. Formamidopyrimidine nucleoside triphosphate + H2O <=> 2,5-Diaminopyrimidine nucleoside triphosphate + Formate (R05046, EC 3.5.4.16). Catalysed by GTP cyclohydrolase IA: folE.
Step 3: 2,5-Diaminopyrimidine nucleoside triphosphate <=> 2,5-Diamino-6-(5'-triphosphoryl-3',4'-trihydroxy-2'-oxopentyl)-amino-4-oxopyrimidine (R05048, EC 3.5.4.16). Catalysed by GTP cyclohydrolase IA: folE.
Step 4: 2,5-Diamino-6-(5'-triphosphoryl-3',4'-trihydroxy-2'-oxopentyl)-amino-4-oxopyrimidine <=> 7,8-Dihydroneopterin 3'-triphosphate. 7,8-Dihydroneopterin 3'-triphosphate + H2O <=> 2,5-Diamino-6-(5'-triphosphoryl-3',4'-trihydroxy-2'-oxopentyl)-amino-4-oxopyrimidine (R04639, EC 3.5.4.16). Catalysed by GTP cyclohydrolase IA: folE.
Step 5: 7,8-Dihydroneopterin 3'-triphosphate <=> Dihydroneopterin phosphate. Reaction R04638. No gene is listed for this step.
Step 6: Dihydroneopterin phosphate <=> 7,8-Dihydroneopterin. Reaction R04621. No gene is listed for this step.
  Alternative to steps 5-6: 7,8-Dihydroneopterin 3'-triphosphate <=> 7,8-Dihydroneopterin. 7,8-Dihydroneopterin 3'-triphosphate + 3 H2O <=> 7,8-Dihydroneopterin + 3 Orthophosphate (R04620, EC 3.1.3.1). Catalysed by alkaline phosphatase D: family.
Step 7: 7,8-Dihydroneopterin <=> 6-(Hydroxymethyl)-7,8-dihydropterin. 7,8-Dihydroneopterin <=> Glycolaldehyde + 6-(Hydroxymethyl)-7,8-dihydropterin (R03504, EC 4.1.2.25). Catalysed by 7,8-dihydroneopterin aldolase/epimerase/oxygenase: folB (ABZO31_18500).
Step 8: 6-(Hydroxymethyl)-7,8-dihydropterin <=> 6-Hydroxymethyl-7,8-dihydropterin diphosphate. ATP + 6-(Hydroxymethyl)-7,8-dihydropterin <=> AMP + 6-Hydroxymethyl-7,8-dihydropterin diphosphate (R03503, EC 2.7.6.3). Catalysed by 2-amino-4-hydroxy-6-hydroxymethyldihydropteridine diphosphokinase: folK (ABZO31_18495).
Step 9: From the product of step 7: 6-(Hydroxymethyl)-7,8-dihydropterin <=> Dihydropteroate. 6-(Hydroxymethyl)-7,8-dihydropterin + 4-Aminobenzoate <=> Dihydropteroate + H2O (R03066, EC 2.5.1.15). Catalysed by dihydropteroate synthase: folP (ABZO31_18510), folP (ABZO31_22030).
Step 10: From the product of step 8: 6-Hydroxymethyl-7,8-dihydropterin diphosphate <=> Dihydropteroate. 6-Hydroxymethyl-7,8-dihydropterin diphosphate + 4-Aminobenzoate <=> Diphosphate + Dihydropteroate (R03067, EC 2.5.1.15). Catalysed by dihydropteroate synthase: folP.
Step 11: Dihydropteroate <=> Dihydrofolate. ATP + Dihydropteroate + L-Glutamate <=> ADP + Orthophosphate + Dihydrofolate (R02237, EC 6.3.2.12, 6.3.2.17). Catalysed by dihydrofolate synthase / folylpolyglutamate synthase: ABZO31_10785.
Step 12: Dihydrofolate <=> Tetrahydrofolate. Reaction R00936 or R00939. No gene is listed for this step.

Reaction sequence 55 (genes listed for only part of it)
Step 1: Uroporphyrinogen III <=> Precorrin 2. Reaction R03194 (cobA, ABZO31_18865), as in step 6 of reaction sequence 16.
Step 2: Precorrin 2 <=> Precorrin 3A. S-Adenosyl-L-methionine + Precorrin 2 <=> S-Adenosyl-L-homocysteine + Precorrin 3A + H+ (R03948, EC 2.1.1.130). Catalysed by precorrin-2 C20-methyltransferase / precorrin-3B C17-methyltransferase: ABZO31_17710.
Step 3: Precorrin 3A <=> Precorrin 3B. Precorrin 3A + Oxygen + NADH + H+ <=> Precorrin 3B + NAD+ + H2O (R05217, EC 1.14.13.83). Catalysed by precorrin-3B synthase: ABZO31_17700.
Step 4: Precorrin 3B <=> Precorrin 4. S-Adenosyl-L-methionine + Precorrin 3B <=> S-Adenosyl-L-homocysteine + Precorrin 4 (R05180, EC 2.1.1.131). Catalysed by precorrin-2 C20-methyltransferase / precorrin-3B C17-methyltransferase: ABZO31_17710.
Step 5: Precorrin 4 <=> Precorrin 5. S-Adenosyl-L-methionine + Precorrin 4 <=> S-Adenosyl-L-homocysteine + Precorrin 5 (R05181, EC 2.1.1.133). Catalysed by precorrin-4/cobalt-precorrin-4 C11-methyltransferase: cobM (ABZO31_17300).
Step 6: Precorrin 5 <=> Precorrin 6X. Reaction R05219. No gene is listed for this step.
Step 7: Precorrin 6X <=> Precorrin 6Y. Precorrin 6Y + NADP+ <=> Precorrin 6X + NADPH + H+ (R05150, EC 1.3.1.54). Catalysed by precorrin-6A/cobalt-precorrin-6A reductase: ABZO31_17310.
Step 8: Precorrin 6Y <=> Precorrin 8X. 2 S-Adenosyl-L-methionine + Precorrin 6Y <=> 2 S-Adenosyl-L-homocysteine + Precorrin 8X + CO2 (R05149, EC 2.1.1.132). Catalysed by precorrin-6B C5,15-methyltransferase / cobalt-precorrin-6B C5,C15-methyltransferase: cbiE (ABZO31_05310), cbiE (ABZO31_17295).
Step 9: Precorrin 8X <=> Hydrogenobyrinate (R05177, EC 5.4.99.61). Catalysed by precorrin-8X/cobalt-precorrin-8 methylmutase: ABZO31_17705.

Name of this pathway: Metabolic pathways - Streptomyces solicamelliae
KEGG pathway ssoc01100
